AGORA2 Acinetobacter baumannii NIPH 24: Urea cycle
Organism: Acinetobacter baumannii NIPH 24
7 reactions and 8 genes.

1. N-acetylglutamate synthase, EC 2.3.1.1
   Acetyl-CoA + L-glutamate -> N-acetyl-L-glutamate(2-) + CoA + H+  (cytosol)
   Genes: 1217646.3.2148_1.peg or 1217646.3.2923_19_1.peg or 1217646.3.2923_19_1.peg or 1217646.3.3572_1.peg

2. Acetylornithine deacetylase, reversible, EC 3.5.1.14, 3.5.1.16
   N(2)-acetyl-L-ornithine + H2O <-> Acetate + Ornithine  (cytosol)
   Genes: 1217646.3.1559_8.peg or 1217646.3.204_14.peg or 1217646.3.347_10.peg

3. ornithine carbamoyltransferase, EC 2.1.3.3
   Carbamoyl phosphate + Ornithine <-> L-citrulline + H+ + phosphate  (cytosol)
   Genes: 1217646.3.1507_21.peg

4. Ornithine Decarboxylase, EC 4.1.1.17
   H+ + Ornithine -> CO2 + Putrescine  (cytosol)

5. Spermidine Synthase, EC 2.5.1.16
   S-Adenosylmethioninamine + Putrescine -> 5-Methylthioadenosine + H+ + Spermidine  (cytosol)

6. N-acetyl-g-glutamyl-phosphate reductase, EC 1.2.1.38
   2-acetamido-5-oxopentanoate + NADP+ + phosphate <-> N-acetyl-L-gamma-glutamyl phosphate(3-) + H+ + NADPH  (cytosol)
   Genes: 1217646.3.2743.peg

7. L-Glutamate 5-Semialdehyde Dehydratase (Spontaneous)
   L-Glutamate 5-semialdehyde -> 1-Pyrroline-5-carboxylate + H2O + H+  (cytosol)